S52_minglc_871_04-11-2021 (andreas-wagner-uzh/community-assembly-2022): Exchange and demand reactions
Organism: an organism or community that the file does not name
315 reactions.

Boundary reactions, extracellular space, leaves the system: g3ps; Glucuronate; kdo2-lipid iva; D-Lactate; progly; 3'-CMP; octanoate; Succinate; Pyruvate; Acetaldehyde; malttr; hacolipa; acolipa; glyc3p; ttdca; din; udpacgal; gtp; for; chol; 3amp; glcr; no; 3gmp; gal; idon-L; fald; 3ump; tyr-L; trp-L; D-Malate; acmum; tyrp; tre; adn; cit; csn; fuc-L; arab-L; pppn; ins; udpgal; g3pi; galctn-L; dca; tma; butso3; so2; ddca; cgly; LalaDgluMdapDala; manglyc; adocbl; malthx; ala-L; gly; gthrd; fecrm; xyl-D; fe3; maltpt; no3; so3; cys-D; melib; lipa_cold; skm; feenter; asn-L; cytd; xylu-L; fe3dhbzs; feoxam; udpg; oxam; ptrc; thm; dgmp; ac; peamn; duri; cpgn; 4hba; acac; cys-L; uacgam; gmp; glyc; 3hcinnm; gam6p; his-L; eca4colipa; h2o2; etoh; gua; ade; ump; 23cump; sulfac; rib-D; acgam; 12ppd-R; nac; xmp; 12ppd-S; cbl1; 3hpppn; colipa; 4-hydroxy-5-methyl-3(2H)-furanone; gam; cpgn-un; metsox-S-L; dump; ser-D; cu; 2,5-Diaminopentanoate; tmao; thrp; halipa; fruur; gln-L; glyb; no2; 23cgmp; pro-L; acnam; hdca; n2o; lys-L; akg; hxan; frulys; ile-L; uri; mso3; pacald; lipa; lac-L; man6p; 23dappa; 26dap-M; glyald; taur; 23ccmp; enlipa; pnto-R; dimp; fe3hox; dtmp; glyc2p.
Boundary reactions, extracellular space, leaves the system: gdp; psclys; 2ddglcn; dms; nmn; ppt; mnl; Sorbitol; 5dglcn; alltn; acser; 34dhpac; hxa; tym; tartr-L; inost; g3pg; 14glucan; alaala; but; cmp; ppa; enter; ser-L; f6p; galct-D; anhgm; xtsn; etha; aacald; asp-L; ura; dAMP; fe3dcit; 4abut; metsox-R-L; rmn; 15dap; xan; dopa; glyclt; 23camp; fru; ocdcea; ocdca; galur; pser-L; dcyt; thr-L; hdcea; malt; fe3hox-un; tcynt; gal1p; hom-L; met-D; indole; r5p; g1p; dha; thym; g3pc; sucr; ttdcea; dgsn; lyx-L; acgam1p; orot; galctn-D; cyan; met-L; ppal; cynt; thymd; dad-2; isetac; Fumarate; tsul; leu-L; ethso3; h2s; LalaDgluMdap; gal-bD; ascb-L; pheme; imp; val-L; gsn; ala-B; glu-L; arg-L; dmso; all-D; amp; minohp; urea; acmana; arbtn; arbtn; g3pe; h2; dcmp; fecrm-un; Glycerate; 5'-deoxyribose; acgal; feoxam-un; galt; maltttr; lcts; agm; ala-D; glcn; mmet; spmd; glcur1p; udpglcur; g6p; acgal1p; phe-L; man; mal-L; 4hoxpacd; 3-Hydroxypropanoate; C01013; 5-Methylthio-D-ribose; C03089; L-alanine-D-glutamate; L-alanine-L-glutamate; Arbutin; C06186; Aerobactin; Biotin; C00120; N,N'-diacetylchitobiose; C01674; Core oligosaccharide lipid A diphosphate; fe3hox-un; feoxam-un; L-Galactonate; C15930; Lipoate; C00725; Methanol; C00132; metsox_S__L_e; L-Methionine Sulfoxide; Pyridoxamine; C00534; Pyridoxal; C00250; Pyridoxine; C00314; Quinate; C00296; D-tartrate; C02107.
Boundary reactions, extracellular space, both ways: mg2; o2; cu2; so4; glc-D; pi; h2o; ca2; co2; mobd; Chloride; fe2; mn2; ni2; zn2; cobalt2; k; h; nh4; Chloride; C00698.
Boundary reactions, cytosol, leaves the system: oxam; amob.